One subsystem of bin_101 (msysbio/microbetag), a genome-scale metabolic model of an organism or community that the file does not name: 83 reactions and 62 genes.
The model file names no subsystems; reactions are grouped by the subsystem or pathway that their identifiers have in BiGG, VMH, KEGG or MetaCyc, so a group may be only a fragment of its pathway.

1. S-adenosylmethione:2-demethylmenaquinone methyltransferase
   2-Demethylmenaquinone 8 + S-Adenosyl-L-methionine → S-Adenosyl-L-homocysteine + H+ + Menaquinone 8  (cytosol)
   Genes: c_000000044800_9
   MetaNetX MNXR95823

2. 4-amino-2-methyl-5-phosphomethylpyrimidine synthetase
   5-amino-1-(5-phospho-D-ribosyl)imidazole + H2O + NAD+ → 4-Amino-2-methyl-5-phosphomethylpyrimidine + 2 Formate + 3 H+ + NADH  (cytosol)
   MetaNetX MNXR142626

3. Phosphomethylpyrimidine kinase, EC 2.7.4.7
   4-Amino-2-methyl-5-phosphomethylpyrimidine + ATP → 2-Methyl-4-amino-5-hydroxymethylpyrimidine diphosphate + ADP  (cytosol)
   MetaNetX MNXR143305

4. Thiamine-phosphate diphosphorylase, EC 2.5.1.3
   2-Methyl-4-amino-5-hydroxymethylpyrimidine diphosphate + 4-Methyl-5-(2-phosphoethyl)-thiazole + H+ → Diphosphate + Thiamin monophosphate  (cytosol)
   Rhea 22328, 22329; KEGG R03223; MetaNetX MNXR104908

5. Thiamine-phosphate kinase, EC 2.7.4.16
   ATP + Thiamin monophosphate → ADP + Thiamine diphosphate  (cytosol)
   Genes: c_000000011028_26 or c_000000011028_27
   Rhea 15913, 15914; KEGG R00617; MetaNetX MNXR104907

6. 3,4-Dihydroxy-2-butanone-4-phosphate synthase, EC 4.1.99.12
   D-Ribulose 5-phosphate → 3,4-dihydroxy-2-butanone 4-phosphate + Formate  (cytosol)
   Genes: c_000000001810_5
   KEGG R07281; MetaNetX MNXR97178

7. Riboflavin synthase, EC 2.5.1.78, 2.5.1.9
   4-(1-D-Ribitylamino)-5-aminouracil + 3,4-dihydroxy-2-butanone 4-phosphate → 6,7-Dimethyl-8-(1-D-ribityl)lumazine + 2 H2O + Phosphate  (cytosol)
   Genes: c_000000001810_4 or c_000000001810_6 or (c_000000001810_4 and c_000000001810_6)
   KEGG R04457; MetaNetX MNXR97501

8. Riboflavin synthase, EC 2.5.1.9
   2 6,7-Dimethyl-8-(1-D-ribityl)lumazine → 4-(1-D-Ribitylamino)-5-aminouracil + Riboflavin C17H20N4O6  (cytosol)
   Genes: c_000000001810_4 or (c_000000001810_4 and c_000000001810_6)
   Rhea 20772, 20773; KEGG R00066; MetaNetX MNXR103430

9. Flavin reductase, EC 1.5.1.30, 1.5.1.41
   H+ + NADPH + Riboflavin C17H20N4O6 → NADP+ + Reduced riboflavin  (cytosol)
   Genes: c_000000013375_19
   Rhea 19377, 19378; KEGG R05707; MetaNetX MNXR99601

10. Riboflavin kinase, EC 2.7.1.26
   ATP + Riboflavin C17H20N4O6 → ADP + FMN C17H19N4O9P + H+  (cytosol)
   Genes: c_000000005333_16
   Rhea 14357, 14358; KEGG R00549; MetaNetX MNXR103429

11. FMN adenylyltransferase, EC 2.7.7.2
   ATP + FMN C17H19N4O9P + H+ → FAD + Diphosphate  (cytosol)
   Genes: c_000000005333_16 or c_000000065847_5
   Rhea 17237, 17238; KEGG R00161; MetaNetX MNXR95501

12. FMN reductase, EC 1.5.1.-, 1.5.1.36, 1.5.1.39, 1.5.1.41, 1.5.1.42
   FMN C17H19N4O9P + H+ + NADH → Reduced FMN + NAD+  (cytosol)
   Genes: c_000000003999_16
   Rhea 21620, 21621; KEGG R05705; MetaNetX MNXR99607

13. FMN reductase, EC 1.5.1.-, 1.5.1.38, 1.5.1.39
   FMN C17H19N4O9P + H+ + NADPH → Reduced FMN + NADP+  (cytosol)
   Genes: c_000000002768_66
   Rhea 21624, 21625; KEGG R05706; MetaNetX MNXR99597

14. Erythrose 4-phosphate dehydrogenase, EC 1.2.1.72
   D-Erythrose 4-phosphate + H2O + NAD+ ⇌ 4-Phospho-D-erythronate + 2 H+ + NADH  (cytosol)
   Genes: c_000000011028_33
   Rhea 12056, 12057; KEGG R01825; MetaNetX MNXR97842

15. Erythronate 4-phosphate (4per) dehydrogenase, EC 1.1.1.290
   4-Phospho-D-erythronate + NAD+ ⇌ H+ + NADH + 2-Oxo-3-hydroxy-4-phosphobutanoate  (cytosol)
   Rhea 18829, 18830; KEGG R04210; MetaNetX MNXR102495

16. O-Phospho-4-hydroxy-L-threonine:2-oxoglutarate aminotransferase, EC 2.6.1.52
   L-Glutamate + 2-Oxo-3-hydroxy-4-phosphobutanoate ⇌ 2-Oxoglutarate + O-Phospho-4-hydroxy-L-threonine  (cytosol)
   Genes: c_000000020817_1
   Rhea 16573, 16574; KEGG R05085; MetaNetX MNXR102169

17. Glutathione oxidoreductase, EC 1.8.1.7
   Oxidized glutathione + H+ + NADPH ⇌ 2 Reduced glutathione + NADP+  (cytosol)
   Rhea 11740, 11741; KEGG R00115; MetaNetX MNXR100098

18. Glutathione hydralase (periplasmic), EC 3.4.19.13
   Reduced glutathione + H2O → Cys Gly + L-Glutamate  (periplasm)
   Rhea 28807, 28808; KEGG R00494; MetaNetX MNXR100136

19. GTP cyclohydrolase I, EC 3.5.4.16
   GTP + H2O → 2-Amino-4-hydroxy-6-(erythro-1,2,3-trihydroxypropyl)dihydropteridine triphosphate + Formate + H+  (cytosol)
   Genes: c_000000001749_79 or c_000000005852_4
   Rhea 17473, 17474; KEGG R00424; MetaNetX MNXR100453

20. Dihydroneopterin triphosphate pyrophosphatase, EC 3.6.1.67
   2-Amino-4-hydroxy-6-(erythro-1,2,3-trihydroxypropyl)dihydropteridine triphosphate + H2O → Dihydroneopterin monophosphate + H+ + Diphosphate  (cytosol)
   Genes: c_000000380745_2
   Rhea 25302, 25303; KEGG R04638; MetaNetX MNXR97680

21. Dihydroneopterin monophosphate dephosphorylase, EC 3.6.1.-
   Dihydroneopterin monophosphate + H2O → Dihydroneopterin + Phosphate  (cytosol)
   Genes: c_000000380745_2
   Rhea 25306, 25307; KEGG R04621; MetaNetX MNXR126238

22. Dihydroneopterin aldolase reversible, EC 4.1.2.25
   Dihydroneopterin ⇌ 6-hydroxymethyl dihydropterin + Glycolaldehyde  (cytosol)
   Genes: c_000000027420_13
   Rhea 10540, 10541; KEGG R03504; MetaNetX MNXR125603

23. 6-hydroxymethyl-dihydropterin pyrophosphokinase, EC 2.7.6.3
   6-hydroxymethyl dihydropterin + ATP → 6-hydroxymethyl-dihydropterin pyrophosphate + AMP + H+  (cytosol)
   Genes: c_000000001749_79
   Rhea 11412, 11413; KEGG R03503; MetaNetX MNXR100694

24. Dihydropteroate synthase, EC 2.5.1.15
   4-Aminobenzoate + 6-hydroxymethyl-dihydropterin pyrophosphate → Dihydropteroate + Diphosphate  (cytosol)
   Genes: c_000000001810_103
   Rhea 19949, 19950; KEGG R03067; MetaNetX MNXR140085

25. Dihydrofolate synthase, EC 6.3.2.12, 6.3.2.17
   ATP + Dihydropteroate + L-Glutamate → ADP + 7,8-Dihydrofolate + H+ + Phosphate  (cytosol)
   Genes: c_000000011028_10
   Rhea 23584, 23585; KEGG R02237; MetaNetX MNXR140043

26. Dihydrofolate reductase, EC 1.5.1.3
   7,8-Dihydrofolate + H+ + NADPH ⇌ NADP+ + 5,6,7,8-Tetrahydrofolate  (cytosol)
   Genes: c_000000001749_19 or c_000000001810_103
   Rhea 15009, 15010; KEGG R00939; MetaNetX MNXR97401

27. GTP cyclohydrolase II (25drapp), EC 3.5.4.25
   GTP + 3 H2O → 2,5-Diamino-6-(ribosylamino)-4-(3H)-pyrimidinone 5'-phosphate + Formate + 2 H+ + Diphosphate  (cytosol)
   Genes: c_000000001810_5
   Rhea 23704, 23705; KEGG R00425; MetaNetX MNXR100455

28. Diaminohydroxyphosphoribosylaminopryrimidine deaminase (25drapp), EC 3.5.4.26
   2,5-Diamino-6-(ribosylamino)-4-(3H)-pyrimidinone 5'-phosphate + H2O + H+ → 5-Amino-6-(5'-phosphoribosylamino)uracil + Ammonium  (cytosol)
   Genes: c_000000005333_34
   Rhea 21868, 21869; KEGG R03459; MetaNetX MNXR97435

29. 5-amino-6-(5-phosphoribosylamino)uracil reductase, EC 1.1.1.193
   5-Amino-6-(5'-phosphoribosylamino)uracil + H+ + NADPH → 5-Amino-6-(5'-phosphoribitylamino)uracil + NADP+  (cytosol)
   Genes: c_000000005333_34
   Rhea 17845, 17846; KEGG R03458; MetaNetX MNXR95898

30. Pyrimidine phosphatase, EC 3.1.3.-, 3.1.3.104
   5-Amino-6-(5'-phosphoribitylamino)uracil + H2O → 4-(1-D-Ribitylamino)-5-aminouracil + Phosphate  (cytosol)
   Genes: c_000000001810_4
   Rhea 25197, 25198; KEGG R07280; MetaNetX MNXR96145

31. Isochorismate synthase, EC 5.4.4.2
   Chorismate ⇌ Isochorismate  (cytosol)
   Rhea 18985, 18986; KEGG R01717; MetaNetX MNXR100784

32. Isochorismatase, EC 3.3.2.1
   H2O + Isochorismate → 2,3-Dihydro-2,3-dihydroxybenzoate + Pyruvate  (cytosol)
   Rhea 11112, 11113; KEGG R03037; MetaNetX MNXR100785

33. 2,3-dihydro-2,3-dihydroxybenzoate dehydrogenase, EC 1.3.1.28
   2,3-Dihydro-2,3-dihydroxybenzoate + NAD+ ⇌ 2,3-Dihydroxybenzoate + H+ + NADH  (cytosol)
   Genes: c_000000020401_16
   Rhea 23824, 23825; KEGG R01505; MetaNetX MNXR97368

34. 1-deoxy-D-xylulose 5-phosphate synthase, EC 2.2.1.7
   Glyceraldehyde 3-phosphate + H+ + Pyruvate → CO2 + 1-deoxy-D-xylulose 5-phosphate  (cytosol)
   Rhea 12605, 12606; KEGG R05636; MetaNetX MNXR97831

35. 1-deoxy-D-xylulose reductoisomerase, EC 1.1.1.267
   1-deoxy-D-xylulose 5-phosphate + H+ + NADPH → 2-C-methyl-D-erythritol 4-phosphate + NADP+  (cytosol)
   Genes: c_000000001810_97
   Rhea 13717, 13718; KEGG R05688; MetaNetX MNXR97830

36. 2-C-methyl-D-erythritol 4-phosphate cytidylyltransferase, EC 2.7.7.60
   2-C-methyl-D-erythritol 4-phosphate + CTP + H+ → 4-(cytidine 5'-diphospho)-2-C-methyl-D-erythritol + Diphosphate  (cytosol)
   Genes: c_000000001810_37
   Rhea 13429, 13430; KEGG R05633; MetaNetX MNXR96807

37. 4-(cytidine 5'-diphospho)-2-C-methyl-D-erythritol kinase, EC 2.7.1.148
   4-(cytidine 5'-diphospho)-2-C-methyl-D-erythritol + ATP → 2-phospho-4-(cytidine 5'-diphospho)-2-C-methyl-D-erythritol + ADP + H+  (cytosol)
   Genes: c_000000001810_86
   Rhea 18437, 18438; KEGG R05634; MetaNetX MNXR96558

38. 2-C-methyl-D-erythritol 2,4-cyclodiphosphate synthase, EC 4.6.1.12
   2-phospho-4-(cytidine 5'-diphospho)-2-C-methyl-D-erythritol → 2-C-methyl-D-erythritol 2,4-cyclodiphosphate + CMP  (cytosol)
   Genes: c_000000007451_12
   Rhea 23864, 23865; KEGG R05637; MetaNetX MNXR101424

39. 2C-methyl-D-erythritol 2,4 cyclodiphosphate dehydratase
   2-C-methyl-D-erythritol 2,4-cyclodiphosphate + NADH → 1-hydroxy-2-methyl-2-(E)-butenyl 4-diphosphate + H2O + NAD+  (cytosol)
   Genes: c_000000006615_28
   MetaNetX MNXR101448

40. 1-hydroxy-2-methyl-2-(E)-butenyl 4-diphosphate reductase (dmpp), EC 1.17.1.2
   1-hydroxy-2-methyl-2-(E)-butenyl 4-diphosphate + H+ + NADH → Dimethylallyl diphosphate + H2O + NAD+  (cytosol)
   Genes: c_000000001810_89 or c_000000006615_27
   MetaNetX MNXR97524

41. Dimethylallyltranstransferase, EC 2.5.1.1
   Dimethylallyl diphosphate + Isopentenyl diphosphate → Geranyl diphosphate + Diphosphate  (cytosol)
   Genes: c_000000006615_32 or c_000000008294_27
   Rhea 22408, 22409; KEGG R01658; MetaNetX MNXR97512

42. Geranyltranstransferase, EC 2.5.1.10
   Geranyl diphosphate + Isopentenyl diphosphate → Farnesyl diphosphate + Diphosphate  (cytosol)
   Genes: c_000000008294_27
   Rhea 19361, 19362; KEGG R02003; MetaNetX MNXR99634

43. Octaprenyl pyrophosphate synthase, EC 2.5.1.90
   Farnesyl diphosphate + 5 Isopentenyl diphosphate → All-trans-Octaprenyl diphosphate + 5 Diphosphate  (cytosol)
   Rhea 27798, 27799; KEGG R09248; MetaNetX MNXR102153

44. 1,4-dihydroxy-2-naphthoate octaprenyltransferase, EC 2.5.1.74
   1,4-Dihydroxy-2-naphthoate + H+ + All-trans-Octaprenyl diphosphate → 2-Demethylmenaquinol 8 + CO2 + Diphosphate  (cytosol)
   Genes: c_000000008294_25
   Rhea 30099, 30100; MetaNetX MNXR97408

45. S-adenosylmethione:2-demthylmenaquinole methyltransferase (menaquinone 8), EC 2.1.1.163
   2-Demethylmenaquinol 8 + S-Adenosyl-L-methionine → S-Adenosyl-L-homocysteine + H+ + Menaquinol 8  (cytosol)
   Genes: c_000000044800_9 or c_000000104710_1
   Rhea 30063, 30064; MetaNetX MNXR95819

46. Hydroxybenzoate octaprenyltransferase, EC 2.5.1.39
   4-Hydroxybenzoate + All-trans-Octaprenyl diphosphate → 3-Octaprenyl-4-hydroxybenzoate + Diphosphate  (cytosol)
   Rhea 27782, 27783; KEGG R05615; MetaNetX MNXR100566

47. Octaprenyl-hydroxybenzoate decarboxylase, EC 4.1.1.98
   3-Octaprenyl-4-hydroxybenzoate + H+ → 2-Octaprenylphenol + CO2  (cytosol)
   Rhea 27778, 27779; KEGG R04986; MetaNetX MNXR102201

48. 2-Octaprenylphenol hydroxylase
   2-Octaprenylphenol + 0.5 O2 → 2-Octaprenyl-6-hydroxyphenol  (cytosol)
   Genes: c_000000013109_4
   MetaNetX MNXR102203

49. Undecaprenyl diphosphate synthase, EC 2.5.1.31
   Farnesyl diphosphate + 8 Isopentenyl diphosphate + H+ → 8 Diphosphate + Undecaprenyl diphosphate  (cytosol)
   Genes: c_000000011028_9
   MetaNetX MNXR105043

50. 1-hydroxy-2-methyl-2-(E)-butenyl 4-diphosphate reductase (ipdp), EC 1.17.1.2
   1-hydroxy-2-methyl-2-(E)-butenyl 4-diphosphate + H+ + NADH → H2O + Isopentenyl diphosphate + NAD+  (cytosol)
   Genes: c_000000001810_89 or c_000000006615_27
   MetaNetX MNXR100874

51. Thiazole phosphate synthesis
   ATP + L-Cysteine + 1-deoxy-D-xylulose 5-phosphate + L-Tyrosine → 4-Hydroxy-benzyl alcohol + 4-Methyl-5-(2-phosphoethyl)-thiazole + L-Alanine + AMP + CO2 + H2O + H+ + Diphosphate  (cytosol)
   Genes: c_000000003999_55 or c_000000004947_43 or (c_000000003123_58 and c_000000019362_2)
   MetaNetX MNXR104858

52. Alanine transaminase
   L-Alanine + Pyridoxal 5'-phosphate → Pyridoxamine 5'-phosphate + Pyruvate  (cytosol)
   Genes: c_000000002415_7
   Rhea 30023, 30024; MetaNetX MNXR95699

53. Lipoate-ATP adenylate transferase, EC 2.7.7.63, 6.3.1.20
   ATP + Lipoate + H+ → Lipoyl-AMP + Diphosphate  (cytosol)
   Genes: c_000000048118_4
   Rhea 12913, 12914; KEGG R07770; MetaNetX MNXR101081

54. Lipoyl-adenylate protein ligase
   Lipoyl-AMP → AMP + Lipoate (protein bound)  (cytosol)
   Genes: c_000000048118_4
   MetaNetX MNXR101080

55. 3-methyl-2-oxobutanoate hydroxymethyltransferase, EC 2.1.2.11
   3-Methyl-2-oxobutanoate + H2O + 5,10-Methylenetetrahydrofolate → 2-Dehydropantoate + 5,6,7,8-Tetrahydrofolate  (cytosol)
   Genes: c_000000224367_2
   Rhea 11824, 11825; KEGG R01226; MetaNetX MNXR101702

56. 2-dehydropantoate 2-reductase, EC 1.1.1.169
   2-Dehydropantoate + H+ + NADPH → NADP+ + (R)-Pantoate  (cytosol)
   Genes: c_000000004947_18
   Rhea 16233, 16234; KEGG R02472; MetaNetX MNXR97779

57. NAD diphosphatase, EC 3.6.1.22, 3.6.1.9
   H2O + NAD+ → AMP + 2 H+ + NMN  (cytosol)
   Genes: c_000000004018_33 or c_000000006513_2
   Rhea 11800, 11801; KEGG R00103; MetaNetX MNXR101861

58. Nicotinamide-nucleotide adenylyltransferase, EC 2.7.7.1, 2.7.7.18
   ATP + H+ + NMN → NAD+ + Diphosphate  (cytosol)
   Genes: c_000000002768_24
   Rhea 21360, 21361; KEGG R00137; MetaNetX MNXR95841

59. Nicotinamide-nucleotide amidase, EC 3.5.1.42
   H2O + NMN → Ammonium + Nicotinate D-ribonucleotide  (cytosol)
   Genes: c_000000002768_5
   Rhea 12400, 12401; KEGG R02322; MetaNetX MNXR101969

60. NAD kinase, EC 2.7.1.23
   ATP + NAD+ → ADP + H+ + NADP+  (cytosol)
   Genes: c_000000006513_19
   Rhea 18629, 18630; KEGG R00104; MetaNetX MNXR101882

61. NAD synthase (nh3), EC 6.3.1.5, 6.3.5.1
   ATP + Deamino-NAD+ + Ammonium → AMP + H+ + NAD+ + Diphosphate  (cytosol)
   Genes: c_000000002415_13 or c_000000005343_8 or c_000000041825_13
   Rhea 21188, 21189; KEGG R00189; MetaNetX MNXR101897

62. Nicotinamidase, EC 3.5.1.19
   H2O + Nicotinamide → Nicotinate + Ammonium  (cytosol)
   Genes: c_000000004947_43
   Rhea 14545, 14546; KEGG R01268; MetaNetX MNXR101977

63. Naphthoate synthase, EC 4.1.3.36
   O-Succinylbenzoyl-CoA → CoA + 1,4-Dihydroxy-2-naphthoate  (cytosol)
   Genes: c_000000070894_2
   Rhea 15525, 15526; KEGG R04150; MetaNetX MNXR102012

64. PDBL_3
   Dihydroxyacetone phosphate + L-Glutamine + D-Ribulose 5-phosphate → L-Glutamate + 3 H2O + H+ + Phosphate + Pyridoxal 5'-phosphate  (cytosol)

65. Glutamyl-tRNA synthetase, EC 6.1.1.17, 6.1.1.24
   ATP + L-Glutamate + TRNA (Glu) → AMP + L-Glutamyl-tRNA(Glu) + Diphosphate  (cytosol)
   Genes: c_000000005333_22 or c_000000113744_5
   KEGG R05578; MetaNetX MNXR100295

66. Glutamyl-tRNA reductase, EC 1.2.1.70
   L-Glutamyl-tRNA(Glu) + H+ + NADPH → L-Glutamate 1-semialdehyde + NADP+ + TRNA (Glu)  (cytosol)
   KEGG R04109; MetaNetX MNXR100294

67. Glutamate-1-semialdehyde aminotransferase, EC 5.4.3.8
   L-Glutamate 1-semialdehyde ⇌ 5-Amino-4-oxopentanoate  (cytosol)
   Genes: c_000000010353_5
   Rhea 14265, 14266; KEGG R02272; MetaNetX MNXR99850

68. Porphobilinogen synthase, EC 4.2.1.24
   2 5-Amino-4-oxopentanoate → 2 H2O + H+ + Porphobilinogen  (cytosol)
   Rhea 24064, 24065; KEGG R00036; MetaNetX MNXR103095

69. Hydroxymethylbilane synthase, EC 2.5.1.61, 4.3.1.8
   H2O + 4 Porphobilinogen → Hydroxymethylbilane + 4 Ammonium  (cytosol)
   Rhea 13185, 13186; KEGG R00084; MetaNetX MNXR100658

70. Uroporphyrinogen-III synthase, EC 4.2.1.75
   Hydroxymethylbilane → H2O + Uroporphyrinogen III  (cytosol)
   Rhea 18965, 18966; KEGG R03165; MetaNetX MNXR105139

71. Uroporphyrinogen decarboxylase (uroporphyrinogen III), EC 4.1.1.37
   4 H+ + Uroporphyrinogen III → 4 CO2 + Coproporphyrinogen III  (cytosol)
   Rhea 19865, 19866; KEGG R03197; MetaNetX MNXR105140

72. Oxygen Independent coproporphyrinogen-III oxidase, EC 1.3.98.3, 1.3.99.22
   2 S-Adenosyl-L-methionine + Coproporphyrinogen III → 2 CO2 + 2 5'-Deoxyadenosine + 2 L-Methionine + Protoporphyrinogen IX  (cytosol)
   Genes: c_000000035896_15
   Rhea 15425, 15426; KEGG R06895; MetaNetX MNXR96881

73. 5'-deoxyadenosine nuclosidase
   5'-Deoxyadenosine + H2O → 5'-deoxyribose + Adenine  (cytosol)
   Rhea 29859, 29860; MetaNetX MNXR95069

74. Protoporphyrinogen oxidase (aerobic), EC 1.3.3.4
   1.5 O2 + Protoporphyrinogen IX → 3 H2O + Protoporphyrin  (cytosol)
   Genes: c_000000001810_39
   MetaNetX MNXR103128

75. Ferrochelatase, EC 4.99.1.1
   Fe2+ + Protoporphyrin → 2 H+ + Protoheme  (cytosol)
   Rhea 22584, 22585; KEGG R00310; MetaNetX MNXR99471

76. D-alanine transaminase
   D-Alanine + Pyridoxal 5'-phosphate → Pyridoxamine 5'-phosphate + Pyruvate  (cytosol)
   Genes: c_000000002415_7
   Rhea 28562, 28563; KEGG R01147; MetaNetX MNXR95697

77. Pantothenate kinase, EC 2.7.1.33
   ATP + (R)-Pantothenate → D-4'-Phosphopantothenate + ADP + H+  (cytosol)
   Genes: c_000000047390_10
   Rhea 16373, 16374; KEGG R03018; MetaNetX MNXR103050

78. Phosphopantothenate-cysteine ligase, EC 6.3.2.5
   D-4'-Phosphopantothenate + CTP + L-Cysteine → N-((R)-4-Phosphopantothenoyl)-L-cysteine + CMP + H+ + Diphosphate  (cytosol)
   Genes: c_000000003999_26
   Rhea 19397, 19398; KEGG R04231; MetaNetX MNXR103119

79. Phosphopantothenoylcysteine decarboxylase, EC 4.1.1.36
   N-((R)-4-Phosphopantothenoyl)-L-cysteine + H+ → CO2 + Pantetheine 4'-phosphate  (cytosol)
   Genes: c_000000003999_26
   Rhea 16793, 16794; KEGG R03269; MetaNetX MNXR103098

80. Pantetheine-phosphate adenylyltransferase, EC 2.7.7.3
   ATP + H+ + Pantetheine 4'-phosphate → Dephospho-CoA + Diphosphate  (cytosol)
   Genes: c_000000002415_40
   Rhea 19801, 19802; KEGG R03035; MetaNetX MNXR95892

81. Dephospho-CoA kinase, EC 2.7.1.24
   ATP + Dephospho-CoA → ADP + CoA + H+  (cytosol)
   Genes: c_000000006513_10 or c_000000006513_11
   Rhea 18245, 18246; KEGG R00130; MetaNetX MNXR97762

82. Ribosylnicotinamide kinase, EC 2.7.1.22
   ATP + N Ribosylnicotinamide → ADP + H+ + NMN  (cytosol)
   Rhea 14017, 14018; KEGG R02324; MetaNetX MNXR104069

83. Thiamine kinase, EC 2.7.1.89
   ATP + Thiamin → ADP + H+ + Thiamin monophosphate  (cytosol)
   MetaNetX MNXR138875

Subsystem: Cofactor and Prosthetic Group Biosynthesis